Universal-model-MNXref-all (YunliEricHsieh/IMIC): Reactions with no subsystem (part 78 of 226)
Organism: an organism or community that the file does not name
64337 reactions.

21051. MNXR167190_c
   3-O-phospho-alpha-D-Man-(1->2)-alpha-D-Man-(1->2)-[alpha-D-Man-(1->3)-alpha-D-Man-(1->3)-alpha-D-Man-(1->2)-alpha-D-Man-(1->2)](n)-alpha-D-Man-(1->3)-alpha-D-Man-(1->3)-alpha-D-Man-(1->3)-alpha-D-GlcNAc-di-trans,octa-cis-undecaprenyl diphosphate + (S)-S-adenosyl-L-methionine <-> 3-O-methylphospho-alpha-D-Man-(1->2)-alpha-D-Man-(1->2)-[alpha-D-Man-(1->3)-alpha-D-Man-(1->3)-alpha-D-Man-(1->2)-alpha-D-Man-(1->2)](n)-alpha-D-Man-(1->3)-alpha-D-Man-(1->3)-alpha-D-Man-(1->3)-alpha-D-GlcNAc-di-trans,octa-cis-undecaprenyl diphosphate + S-adenosyl-L-homocysteine  (cytosol)

21052. MNXR167225_c
   guanosine(37) in tRNA + (S)-S-adenosyl-L-methionine <-> N(1)-methylguanosine(37) in tRNA + S-adenosyl-L-homocysteine  (cytosol)

21053. MNXR167260_c
   N(6)-L-threonylcarbamoyladenosine(37) in tRNA + [sulfur carrier]-SH + 2 (S)-S-adenosyl-L-methionine + AH2 <-> 2-methylsulfanyl-N(6)-L-threonylcarbamoyladenosine(37) in tRNA + [sulfur carrier]-H + S-adenosyl-L-homocysteine + 5'-deoxyadenosine + A + L-methionine  (cytosol)

21054. MNXR167261_c
   2-methylsulfanyl-N(6)-L-threonylcarbamoyladenosine(37) in tRNA + S-adenosyl-L-homocysteine <-> 2-sulfanyl-N(6)-L-threonylcarbamoyladenosine(37) in tRNA + (S)-S-adenosyl-L-methionine  (cytosol)

21055. MNXR167259_c
   N(6)-L-threonylcarbamoyladenosine(37) in tRNA + [sulfur carrier]-SH + (S)-S-adenosyl-L-methionine + AH2 <-> 2-sulfanyl-N(6)-L-threonylcarbamoyladenosine(37) in tRNA + [sulfur carrier]-H + 5'-deoxyadenosine + A + L-methionine  (cytosol)

21056. MNXR168425_c
   [sulfur-carrier protein]-L-cysteine + [sulfur carrier]-SH <-> [sulfur-carrier protein]-S-sulfanyl-L-cysteine + [sulfur carrier]-H  (cytosol)

21057. MNXR165878_c
   [sulfur-carrier protein]-L-cysteine + L-cysteine <-> [sulfur-carrier protein]-S-sulfanyl-L-cysteine + L-alanine  (cytosol)

21058. MNXR119582_c
   2 H(+) + 3 diphosphate + fumiquinazoline F + 3 AMP + H2O <-> L-alanine + anthranilate + 3 ATP + L-tryptophan  (cytosol)

21059. MNXR119596_c
   2 H(+) + 3 diphosphate + ardeemin FQ + 3 AMP + H2O <-> L-alanine + anthranilate + 3 ATP + L-tryptophan  (cytosol)

21060. MNXR120326_c
   L-alanine + a holo-[SfmA non-ribosomal peptide synthase] + ATP <-> diphosphate + L-alanyl-[SfmA non-ribosomal peptide synthase] + AMP  (cytosol)

21061. MNXR120633_c
   H(+) + L-alanine + 3-hydroxy-4-methylanthranilate <-> 3-hydroxy-4-methyl-D-kynurenine + H2O  (cytosol)

21062. MNXR120730_c
   H(+) + L-alanine + ATP <-> diphosphate + L-alanyl-5'-AMP  (cytosol)

21063. MNXR164082_c
   an AmbB non-ribosomal peptide synthase + L-alanyl-5'-AMP <-> L-alanyl-[AmbB non-ribosomal peptide synthase] + AMP  (cytosol)

21064. MNXR164083_c
   an AmbB non-ribosomal peptide synthase + L-alanyl-L-glutamyl-[AmbE non-ribosomal peptide synthase] <-> L-alanyl-[AmbB non-ribosomal peptide synthase] + O-[S-(L-glutamyl)pantetheine-4'-phosphoryl]serine residue  (cytosol)

21065. MNXR164351_c
   an AmbB non-ribosomal peptide synthase + L-alanine + ATP <-> L-alanyl-[AmbB non-ribosomal peptide synthase] + diphosphate + AMP  (cytosol)

21066. MNXR164358_c
   an AmbB non-ribosomal peptide synthase + L-alanyl-[AmbE non-ribosomal peptide synthase] <-> an ambE non-ribosomal peptide synthase + L-alanyl-[AmbB non-ribosomal peptide synthase]  (cytosol)

21067. MNXR164084_c
   an ambE non-ribosomal peptide synthase + L-alanyl-L-glutamyl-L-alanyl--[AmbE non-ribosomal peptide synthase] <-> L-alanyl-[AmbE non-ribosomal peptide synthase] + L-alanyl-L-glutamyl-[AmbE non-ribosomal peptide synthase]  (cytosol)

21068. MNXR186768_c
   L-alanyl-AmbE + L-alanyl-L-glutamyl-[AmbE non-ribosomal peptide synthase] <-> ACP  (cytosol)

21069. MNXR136420_c
   U2ga HP + ACP <-> Octadecanoyl-ACP + UDP-2-hydroxyoctadecanoyl-D-glucosamine  (cytosol)

21070. MNXR135785_c
   NADH + trans-octadec-2-enoyl-[acyl-carrier protein] <-> Octadecanoyl-ACP + NAD(+)  (cytosol)

21071. MNXR135786_c
   Octadecanoyl-ACP + NADP(+) <-> trans-octadec-2-enoyl-[acyl-carrier protein] + NADPH  (cytosol)

21072. MNXR137759_c
   trans-octadec-2-enoyl-[acyl-carrier protein] + H2O <-> (3R)-3-Hydroxyoctadecanoyl-[acyl-carrier protein]  (cytosol)

21073. MNXR137760_c
   NADP(+) + (3R)-3-Hydroxyoctadecanoyl-[acyl-carrier protein] <-> 3-Oxostearoyl-[acp] + NADPH  (cytosol)

21074. MNXR135634_c
   NADP(+) + (R)-3-Hydroxyoctadecanoyl-[acp] <-> 3-Oxostearoyl-[acp] + NADPH  (cytosol)

21075. MNXR137766_c
   CO2 + 3-Oxostearoyl-[acp] + ACP <-> O-(S-hexadecanoylpantetheine-4'-phosphoryl)-L-serine residue + Malonyl-acyl-carrierprotein-  (cytosol)

21076. MNXR135781_c
   NADH + trans-Hexadec-2-enoyl-[acp] <-> O-(S-hexadecanoylpantetheine-4'-phosphoryl)-L-serine residue + NAD(+)  (cytosol)

21077. MNXR135782_c
   NADP(+) + O-(S-hexadecanoylpantetheine-4'-phosphoryl)-L-serine residue <-> trans-Hexadec-2-enoyl-[acp] + NADPH  (cytosol)

21078. MNXR137268_c
   3-hydroxypalmitoyl-acp <-> trans-Hexadec-2-enoyl-[acp] + H2O  (cytosol)

21079. MNXR149092_c
   NADH + trans-Hexadec-2-enoyl-[acp] <-> palmitoyl-[acyl-carrier protein] (OLD) + NAD(+)  (cytosol)

21080. MNXR144783_c
   2 cis-hexadec-7-enoyl-acp + 6 cis-octadec-9-enoyl-acp + octadenoyl-acp + palmitoyl-[acyl-carrier protein] (OLD) <-> 10 generic acyl-acp for phospholipids  (cytosol)

21081. MNXR136913_c
   1,2-diacyl-sn-glycerol 3-phosphate + ACP <-> 1-Acyl-sn-glycerol 3-phosphate + generic acyl-acp for phospholipids  (cytosol)

21082. MNXR136915_c
   sn-glycerol 3-phosphate + generic acyl-acp for phospholipids <-> 1-Acyl-sn-glycerol 3-phosphate + ACP  (cytosol)

21083. MNXR136917_c
   1,2-diacyl-sn-glycerol 3-phosphate + ACP <-> 1-Acyl-sn-glycerol 3-phosphate + generic acyl-acp for triacylglycerols  (cytosol)

21084. MNXR136922_c
   sn-glycerol 3-phosphate + generic acyl-acp for triacylglycerols <-> 1-Acyl-sn-glycerol 3-phosphate + ACP  (cytosol)

21085. MNXR137171_c
   NADP(+) + Acylglycerone phosphate <-> 1-Acyl-sn-glycerol 3-phosphate + NADPH  (cytosol)

21086. MNXR147074_c
   sn-glycerol 3-phosphate + Acyl-CoA <-> CoA + 1-Acyl-sn-glycerol 3-phosphate  (cytosol)

21087. MNXR147578_c
   1,2-diacyl-sn-glycerol 3-phosphate + CoA <-> 1-Acyl-sn-glycerol 3-phosphate + Acyl-CoA  (cytosol)

21088. MNXR147723_c
   sn-glycerol 3-phosphate + Dehydroacyl-CoA <-> CoA + 1-Acyl-sn-glycerol 3-phosphate  (cytosol)

21089. MNXR147793_c
   NADP(+) + 1-Acyl-sn-glycerol 3-phosphate <-> Acylglycerone phosphate + NADPH  (cytosol)

21090. MNXR147135_c
   CoA + Acylglycerone phosphate <-> Acyl-CoA + dihydroxyacetone phosphate  (cytosol)

21091. MNXR146906_c
   CoA + Carboxylic acid <-> Acyl-CoA + H2O  (cytosol)

21092. MNXR146908_c
   NADH + trans-2-Enoyl-CoA <-> Acyl-CoA + NAD(+)  (cytosol)

21093. MNXR146910_c
   NADP(+) + Acyl-CoA <-> NADPH + Dehydroacyl-CoA  (cytosol)

21094. MNXR147764_c
   CoA + Triglyceride <-> 1,2-Diacyl-sn-glycerol + Dehydroacyl-CoA  (cytosol)

21095. MNXR137285_c
   Ceramide + 1-Phosphatidyl-myo-inositol <-> 1,2-Diacyl-sn-glycerol + inositol-phosphoryl-D-ceramide  (cytosol)

21096. MNXR137295_c
   Lecithin + 1,2-Diacyl-sn-glycerol <-> glycerophosphatidylcholine + CoA  (cytosol)

21097. MNXR137303_c
   Lecithin <-> acyl-acid + glycerophosphatidylcholine  (cytosol)

21098. MNXR137308_c
   acyl-acid + glycerophosphatidylcholine <-> Lysophosphatidylcholine  (cytosol)

21099. MNXR101240_c
   all-trans-retinol + Phosphatidylcholine <-> Fatty acid retinol + Lysophosphatidylcholine  (cytosol)

21100. MNXR103995_c
   all-trans-retinol + Rtotalcoa c <-> Fatty acid retinol + CoA  (cytosol)

21101. MNXR138786_c
   all-trans-retinol + R total 2 position <-> Fatty acid retinol + H2O  (cytosol)

21102. MNXR137343_c
   2 Lecithin <-> acyl-acid + glycerophosphatidylcholine + Lysophosphatidylcholine  (cytosol)

21103. MNXR137351_c
   acyl-acid + ergosterol <-> ergosteryl ester + H2O  (cytosol)

21104. MNXR166878_c
   ergosteryl ester + CoA <-> an acyl-CoA + ergosterol  (cytosol)

21105. MNXR165401_c
   1-O-(1Z-alkenyl)-2-acyl-sn-glycero-3-phosphocholine + CoA <-> 1-O-(1Z-alkenyl)-sn-glycero-3-phosphocholine + an acyl-CoA  (cytosol)

21106. MNXR166217_c
   1-O-(1Z-alkenyl)-sn-glycero-3-phosphocholine + H2O <-> a 2,3-saturated aldehyde + sn-glycerol 3-phosphocholine  (cytosol)

21107. MNXR165838_c
   1-O-(1Z-alkenyl)-sn-glycero-3-phosphoethanolamine + H2O <-> a 2,3-saturated aldehyde + sn-glycero-3-phosphoethanolamine  (cytosol)

21108. MNXR119094_c
   H(+) + (9Z)-octadecenoate + sn-glycero-3-phosphoethanolamine <-> 1-(9Z-octadecenoyl)-sn-glycero-3-phosphoethanolamine + H2O  (cytosol)

21109. MNXR167319_c
   (5Z,8Z,11Z,14Z)-eicosatetraenoyl-CoA + 1-(9Z-octadecenoyl)-sn-glycero-3-phosphoethanolamine <-> 1-(9Z)-octadecenoyl-2-(5Z,8Z,11Z,14Z)-eicosatetraenoyl-sn-glycero-3-phosphoethanolamine + CoA  (cytosol)

21110. MNXR167320_c
   1-(9Z)-octadecenoyl-2-(9Z,12Z)-octadecadienoyl-sn-glycero-3-phosphoethanolamine + CoA <-> 1-(9Z-octadecenoyl)-sn-glycero-3-phosphoethanolamine + (9Z,12Z)-octadecadienoyl-CoA  (cytosol)

21111. MNXR167552_c
   H(+) + ethanolamine + 1-(9Z-octadecenoyl)-sn-glycero-3-phosphate <-> 1-(9Z-octadecenoyl)-sn-glycero-3-phosphoethanolamine + H2O  (cytosol)

21112. MNXR168138_c
   (9Z)-hexadecenoyl-CoA + 1-(9Z-octadecenoyl)-sn-glycero-3-phosphoethanolamine <-> 1-(9Z)-octadecenoyl-2-(9Z)-hexadecenoyl-sn-glycero-3-phosphoethanolamine + CoA  (cytosol)

21113. MNXR168139_c
   hexadecanoyl-CoA + 1-(9Z-octadecenoyl)-sn-glycero-3-phosphoethanolamine <-> 1-(9Z-octadecenoyl)-2-hexadecanoyl-sn-glycero-3-phosphoethanolamine + CoA  (cytosol)

21114. MNXR168484_c
   1-(9Z-octadecenoyl)-sn-glycero-3-phosphoethanolamine + 1,2-di-(9Z)-octadecenoyl-3-hexadecanoyl-sn-glycerol <-> 1-(9Z-octadecenoyl)-2-hexadecanoyl-sn-glycero-3-phosphoethanolamine + 1,2-di-(9Z-octadecenoyl)-sn-glycerol  (cytosol)

21115. MNXR167419_c
   hexadecanoyl-CoA + 1,2-di-(9Z-octadecenoyl)-sn-glycerol <-> CoA + 1,2-di-(9Z)-octadecenoyl-3-hexadecanoyl-sn-glycerol  (cytosol)

21116. MNXR167463_c
   H(+) + (9Z)-octadecenoate + 1-(9Z)-octadecenoyl-3-hexadecanoyl-sn-glycerol <-> 1,2-di-(9Z)-octadecenoyl-3-hexadecanoyl-sn-glycerol + H2O  (cytosol)

21117. MNXR167497_c
   H(+) + (9Z)-octadecenoate + 2-(9Z-octadecenoyl)-3-hexadecanoyl-sn-glycerol <-> 1,2-di-(9Z)-octadecenoyl-3-hexadecanoyl-sn-glycerol + H2O  (cytosol)

21118. MNXR167477_c
   H(+) + (9Z)-octadecenoate + 2-(9Z-octadecenoyl)-glycerol <-> 1,2-di-(9Z-octadecenoyl)-sn-glycerol + H2O  (cytosol)

21119. MNXR167732_c
   H(+) + (9Z)-octadecenoate + (9Z-octadecenoyl)-glycerol <-> 1,2-di-(9Z-octadecenoyl)-sn-glycerol + H2O  (cytosol)

21120. MNXR167923_c
   CoA + 1,2-di-(9Z)-octadecenoyl-3-(9Z,12Z)-octadecadienoyl-sn-glycerol <-> (9Z,12Z)-octadecadienoyl-CoA + 1,2-di-(9Z-octadecenoyl)-sn-glycerol  (cytosol)

21121. MNXR119842_c
   H(+) + malonyl-CoA + (9Z,12Z)-octadecadienoyl-CoA <-> CO2 + (11Z,14Z)-3-oxoicosa-11,14-dienoyl-CoA + CoA  (cytosol)

21122. MNXR119956_c
   (9Z,12Z,15Z)-octadecatrienoyl-CoA + 2 an oxidized b-type cytochrome + 2 H2O <-> 2 a reduced b-type cytochrome + O2 + (9Z,12Z)-octadecadienoyl-CoA  (cytosol)

21123. MNXR117757_c
   a (4Z,7Z,10Z,13Z,16Z,19Z)-docosahexaenoyl-containing glycerolipid + 2 an oxidized b-type cytochrome + 2 H2O <-> a (7Z,10Z,13Z,16Z,19Z)-docosapentaenoyl-containing glycerolipid + 2 a reduced b-type cytochrome + O2  (cytosol)

21124. MNXR119850_c
   (7Z,10Z,13Z,16Z,19Z)-docosapentaenoyl-CoA + a glycerolipid <-> a (7Z,10Z,13Z,16Z,19Z)-docosapentaenoyl-containing glycerolipid + CoA  (cytosol)

21125. MNXR184861_c
   a (4Z,7Z,10Z,13Z,16Z,19Z)-docosahexaenoyl-containing glycerolipid + 2 FERRICYTOCHROME-B5 + 2 H2O <-> a (7Z,10Z,13Z,16Z,19Z)-docosapentaenoyl-containing glycerolipid + 2 FERROCYTOCHROME-B5 + O2  (cytosol)

21126. MNXR186887_c
   (7Z,10Z,13Z,16Z,19Z)-docosapentaenoyl-CoA + RH <-> a (7Z,10Z,13Z,16Z,19Z)-docosapentaenoyl-containing glycerolipid + CoA  (cytosol)

21127. MNXR183552_c
   6 FERRICYTOCHROME-B5 + 4beta-methylzymosterol-4alpha-carboxylate + 4 H2O <-> 6 FERROCYTOCHROME-B5 + 4,4-dimethyl-5alpha-cholesta-8,24-dien-3beta-ol + 3 O2  (cytosol)

21128. MNXR183579_c
   2 FERRICYTOCHROME-B5 + 1-[(9Z,12Z,15Z)-octadecatrienoyl]-2-[(9Z)-octadecenoyl]-sn-glycero-3-phosphocholine + 2 H2O <-> 2 FERROCYTOCHROME-B5 + O2 + 1-(9Z,12Z-octadecadienoyl)-2-(9Z-octadecenoyl)-sn-glycero-3-phosphocholine  (cytosol)

21129. MNXR183614_c
   tetradecanoyl-CoA + 2 FERROCYTOCHROME-B5 + O2 <-> (11Z)-tetradecenoyl-CoA + 2 FERRICYTOCHROME-B5 + 2 H2O  (cytosol)

21130. MNXR185418_c
   (10E,12E)-tetradec-10,12-dienoyl-CoA + 2 FERRICYTOCHROME-B5 + 2 H2O <-> (11Z)-tetradecenoyl-CoA + 2 FERROCYTOCHROME-B5 + O2  (cytosol)

21131. MNXR183641_c
   a (9Z,11E,13Z)-octadeca-9,11,13-trienoyl-containing glycerolipid + 2 FERRICYTOCHROME-B5 + 2 H2O <-> 2 FERROCYTOCHROME-B5 + O2 + Linoleoyl-[glycerolipid]  (cytosol)

21132. MNXR183694_c
   (6Z,9Z,12Z)-octadecatrienoyl-containing glycerolipid + 2 FERROCYTOCHROME-B5 + O2 <-> (6Z,9Z,12Z,15Z)-octadecatetraenoyl-containing glycerolipid + 2 FERRICYTOCHROME-B5 + 2 H2O  (cytosol)

21133. MNXR119794_c
   (6Z,9Z,12Z)-octadecatrienoyl-containing glycerolipid + 2 a reduced b-type cytochrome + O2 <-> (6Z,9Z,12Z,15Z)-octadecatetraenoyl-containing glycerolipid + 2 an oxidized b-type cytochrome + 2 H2O  (cytosol)

21134. MNXR122275_c
   (6Z,9Z,12Z,15Z)-octadecatetraenoyl-containing glycerolipid + 2 an oxidized b-type cytochrome + 2 H2O <-> (9Z,12Z,15Z)-octadecatrienoyl-containing glycerolipid + 2 a reduced b-type cytochrome + O2  (cytosol)

21135. MNXR118358_c
   a (5Z,9Z,12Z,15Z)-octadecatetraenoyl-containing glycerolipid + 2 an oxidized b-type cytochrome + 2 H2O <-> (9Z,12Z,15Z)-octadecatrienoyl-containing glycerolipid + 2 a reduced b-type cytochrome + O2  (cytosol)

21136. MNXR119800_c
   (9Z,12Z,15Z)-octadecatrienoyl-containing glycerolipid + 2 an oxidized b-type cytochrome + 2 H2O <-> 2 a reduced b-type cytochrome + O2 + Linoleoyl-[glycerolipid]  (cytosol)

21137. MNXR117942_c
   6 an oxidized b-type cytochrome + 4alpha-carboxy-4beta-methyl-5alpha-cholest-7-ene-3beta-ol + 4 H2O <-> 6 a reduced b-type cytochrome + 4,4-dimethyl-5alpha-cholest-7-en-3beta-ol + 3 O2  (cytosol)

21138. MNXR118260_c
   4alpha-methylzymosterol + 6 a reduced b-type cytochrome + 3 O2 <-> 6 an oxidized b-type cytochrome + 4alpha-carboxyzymosterol + 4 H2O  (cytosol)

21139. MNXR118261_c
   4alpha-carboxy-5alpha-cholest-8-ene-3beta-ol + 6 an oxidized b-type cytochrome + 4 H2O <-> 6 a reduced b-type cytochrome + 3 O2 + 4alpha-methyl-5alpha-cholest-8-en-3beta-ol  (cytosol)

21140. MNXR118263_c
   6 an oxidized b-type cytochrome + 4beta-methylzymosterol-4alpha-carboxylate + 4 H2O <-> 6 a reduced b-type cytochrome + 4,4-dimethyl-5alpha-cholesta-8,24-dien-3beta-ol + 3 O2  (cytosol)

21141. MNXR118370_c
   6 an oxidized b-type cytochrome + 4beta-carboxycyclolaudenol + 4 H2O <-> 6 a reduced b-type cytochrome + 3 O2 + cyclolaudenol  (cytosol)

21142. MNXR118383_c
   2 an oxidized b-type cytochrome + porifersta-5,7-dienol + 2 H2O <-> 2 a reduced b-type cytochrome + O2 + poriferast-7-en-3beta-ol  (cytosol)

21143. MNXR118713_c
   a [glycerolipid]-lesquerolate + 2 an oxidized b-type cytochrome + H2O <-> (11Z)-icos-11-enoyl group + 2 a reduced b-type cytochrome + O2  (cytosol)

21144. MNXR119900_c
   (11Z)-eicosenoyl-CoA + a glycerolipid <-> (11Z)-icos-11-enoyl group + CoA  (cytosol)

21145. MNXR184059_c
   a [glycerolipid]-lesquerolate + 2 FERRICYTOCHROME-B5 + H2O <-> (11Z)-icos-11-enoyl group + 2 FERROCYTOCHROME-B5 + O2  (cytosol)

21146. MNXR187225_c
   (11Z)-eicosenoyl-CoA + RH <-> (11Z)-icos-11-enoyl group + CoA  (cytosol)

21147. MNXR183702_c
   (7Z,10Z,13Z,16Z)-docosatetraenoyl-CoA + 2 FERROCYTOCHROME-B5 + O2 <-> (4Z,7Z,10Z,13Z,16Z)-docosapentaenoyl-CoA + 2 FERRICYTOCHROME-B5 + 2 H2O  (cytosol)

21148. MNXR120669_c
   (7Z,10Z,13Z,16Z)-docosatetraenoyl-CoA + 2 a reduced b-type cytochrome + O2 <-> (4Z,7Z,10Z,13Z,16Z)-docosapentaenoyl-CoA + 2 an oxidized b-type cytochrome + 2 H2O  (cytosol)

21149. MNXR157388_c
   2 H(+) + FADH2 + 2,4,7,10,13,16-Docosahexenoyl Coenzyme A <-> FAD + (4Z,7Z,10Z,13Z,16Z)-docosapentaenoyl-CoA  (cytosol)

21150. MNXR157389_c
   (4Z,7Z,10Z,13Z,16Z)-docosapentaenoyl-CoA + O2 <-> H2O2 + 2,4,7,10,13,16-Docosahexenoyl Coenzyme A  (cytosol)

21151. MNXR157392_c
   H(+) + NADPH + 2,4,7,10,13,16-Docosahexenoyl Coenzyme A <-> NADP(+) + 3,7,10,13,16-Docosapentenoyl Coenzyme A  (cytosol)

21152. MNXR121112_c
   2 NADP(+) + a (2S,3R)-flavan-3-ol <-> an anthocyanidin with a 3-hydroxy group + 2 NADPH  (cytosol)

21153. MNXR121113_c
   2 NADP(+) + a (2S,3S)-flavan-3-ol <-> an anthocyanidin with a 3-hydroxy group + 2 NADPH  (cytosol)

21154. MNXR163911_c
   an anthocyanidin with a 3-hydroxy group + H2O <-> a (4S)- 2,3-dehydroflavan-3,4-diol  (cytosol)

21155. MNXR163910_c
   CO2 + succinate + a (4S)- 2,3-dehydroflavan-3,4-diol + H2O <-> 2-oxoglutarate + O2 + a (2R,3S,4S)-leucoanthocyanidin  (cytosol)

21156. MNXR123038_c
   H(+) + 2-methyl-4-chlorophenol + CO2 + succinate + glyoxylate <-> (4-chloro-2-methylphenoxy)acetic acid + 2-oxoglutarate + O2  (cytosol)

21157. MNXR123064_c
   CO2 + succinate + glyoxylate + 2-Chloro-4-methylphenol <-> 2-chloro-4-methyl-phenoxyacetate + 2-oxoglutarate + O2  (cytosol)

21158. MNXR123072_c
   CO2 + succinate + Gibberellin A97 <-> 2-oxoglutarate + gibberellin A53 + O2  (cytosol)

21159. MNXR123382_c
   CO2 + (3R)-3-hydroxy-L-arginine residue + succinate <-> a [50S ribosomal subunit protein L16]-L-arginine81 + 2-oxoglutarate + O2  (cytosol)

21160. MNXR123437_c
   H(+) + CO2 + succinate + gibberellin A17 <-> 2-oxoglutarate + gibberellin A19 + O2  (cytosol)

21161. MNXR123443_c
   gibberellin A9 + 2 CO2 + succinate <-> 2-oxoglutarate + gibberellin A24 + O2  (cytosol)

21162. MNXR123445_c
   Gibberellin A20 + 2 CO2 + succinate <-> 2-oxoglutarate + gibberellin A19 + O2  (cytosol)

21163. MNXR123452_c
   H(+) + CO2 + succinate + gibberellin A25 <-> 2-oxoglutarate + gibberellin A24 + O2  (cytosol)

21164. MNXR123794_c
   L-lysine + 2-oxoglutarate <-> L-glutamate + 6-amino-2-oxohexanoate  (cytosol)

21165. MNXR117614_c
   S-substituted gamma-glutamyl-L-cysteine + H2O <-> an S-alkyl-L-cysteine + L-glutamate  (cytosol)

21166. MNXR117615_c
   malonyl-CoA + an S-alkyl-L-cysteine <-> an N-malonyl-L-cysteine-S-conjugate + CoA  (cytosol)

21167. MNXR176443_c
   malonyl-CoA + S-Substituted-L-Cysteines <-> an N-malonyl-L-cysteine-S-conjugate + CoA  (cytosol)

21168. MNXR119459_c
   an S-alkyl-L-cysteine <-> 2-aminoprop-2-enoate + an alkyl thiol  (cytosol)

21169. MNXR119461_c
   phenol + 2-aminoprop-2-enoate <-> L-tyrosine  (cytosol)

21170. MNXR119709_c
   diphosphate + preaspyridone A + AMP + a soluble [acyl-carrier protein] <-> a 4,6-dimethyl-3-oxooctanoyl-[acp] + ATP + L-tyrosine  (cytosol)

21171. MNXR185978_c
   diphosphate + preaspyridone A + AMP + ACP <-> a 4,6-dimethyl-3-oxooctanoyl-[acp] + ATP + L-tyrosine  (cytosol)

21172. MNXR186994_c
   2 (S)-S-adenosyl-L-methionine + acetyl-CoA + 3 malonyl-CoA + 4 NAD(P)H + ACP <-> 2 S-adenosyl-L-homocysteine + 3 CO2 + 4 NAD(P)+ + a 4,6-dimethyl-3-oxooctanoyl-[acp] + 4 CoA + 2 H2O  (cytosol)

21173. MNXR167392_c
   small RNA 3'-end nucleotide + (S)-S-adenosyl-L-methionine <-> small RNA 3'-end 2'-O-methylnucleotide + S-adenosyl-L-homocysteine  (cytosol)

21174. MNXR168048_c
   adenosine(57)/adenosine(58) in tRNA + 2 (S)-S-adenosyl-L-methionine <-> N(1)-methyladenosine(57)/N(1)-methyladenosine(58) in tRNA + 2 S-adenosyl-L-homocysteine  (cytosol)

21175. MNXR168172_c
   cytidine(32)/guanosine(34) in tRNA + 2 (S)-S-adenosyl-L-methionine <-> 2'-O-methylcytidine(32)/2'-O-methylguanosine(34) in tRNA + 2 S-adenosyl-L-homocysteine  (cytosol)

21176. MNXR168194_c
   uridine(747) in 23S rRNA + (S)-S-adenosyl-L-methionine <-> 5-methyluridine(747) in 23S rRNA + S-adenosyl-L-homocysteine  (cytosol)

21177. MNXR168206_c
   N(7)-methylguanosine(46) in tRNA + S-adenosyl-L-homocysteine <-> guanosine(46) in tRNA + (S)-S-adenosyl-L-methionine  (cytosol)

21178. MNXR167674_c
   dTDP-3-dehydro-4,6-dideoxy-alpha-D-glucose + 5'-deoxyadenosine + A + NH4(+) + L-methionine <-> (S)-S-adenosyl-L-methionine + AH2 + dTDP-4-amino-4,6-dideoxy-alpha-D-glucose  (cytosol)

21179. MNXR168113_c
   (S)-S-adenosyl-L-methionine + 2-hydroxyethylphosphonate + methylcob(III)alamin <-> 5'-deoxyadenosine + (S)-2-hydroxypropylphosphonate + cob(III)alamin + L-methionine  (cytosol)

21180. MNXR169329_c
   3 (S)-S-adenosyl-L-methionine + Mg-protoporphyrin IX 13-monomethyl ester + H2O <-> 4 H(+) + 3 5'-deoxyadenosine + 3 L-methionine + 3,8-divinyl protochlorophyllide a  (cytosol)

21181. MNXR169330_c
   (S)-S-adenosyl-L-methionine + Mg-13(1)-oxoprotoporphyrin 13-monomethyl ester <-> 2 H(+) + 5'-deoxyadenosine + L-methionine + 3,8-divinyl protochlorophyllide a  (cytosol)

21182. MNXR169331_c
   2 (S)-S-adenosyl-L-methionine + AH2 + N-acetyl-demethyl-L-phosphinothricin <-> S-adenosyl-L-homocysteine + 5'-deoxyadenosine + N-acetyl-L-phosphinothricin + A + L-methionine  (cytosol)

21183. MNXR168209_c
   uridine(2552) in 23S rRNA + (S)-S-adenosyl-L-methionine <-> 2'-O-methyluridine(2552) in 23S rRNA + S-adenosyl-L-homocysteine  (cytosol)

21184. MNXR168210_c
   guanosine(2922) in 27S pre-rRNA + (S)-S-adenosyl-L-methionine <-> 2'-O-methylguanosine(2922) in 27S pre-rRNA + S-adenosyl-L-homocysteine  (cytosol)

21185. MNXR168211_c
   uridine(2791) in 21S rRNA + (S)-S-adenosyl-L-methionine <-> 2'-O-methyluridine(2791) in 21S rRNA + S-adenosyl-L-homocysteine  (cytosol)

21186. MNXR168212_c
   guanosine(527) in 16S rRNA + (S)-S-adenosyl-L-methionine <-> N(7)-methylguanosine(527) in 16S rRNA + S-adenosyl-L-homocysteine  (cytosol)

21187. MNXR168213_c
   guanosine(1207) in 16S rRNA + (S)-S-adenosyl-L-methionine <-> N(2)-methylguanosine(1207) in 16S rRNA + S-adenosyl-L-homocysteine  (cytosol)

21188. MNXR168214_c
   guanosine(2445) in 23S rRNA + (S)-S-adenosyl-L-methionine <-> N(2)-methylguanosine(2445) in 23S rRNA + S-adenosyl-L-homocysteine  (cytosol)

21189. MNXR168215_c
   guanosine(1835) in 23S rRNA + (S)-S-adenosyl-L-methionine <-> N(2)-methylguanosine(1835) in 23S rRNA + S-adenosyl-L-homocysteine  (cytosol)

21190. MNXR168216_c
   5-methylcytidine(967) in 16S rRNA + S-adenosyl-L-homocysteine <-> cytidine(967) in 16S rRNA + (S)-S-adenosyl-L-methionine  (cytosol)

21191. MNXR168217_c
   pseudouridine(1915) in 23S rRNA + (S)-S-adenosyl-L-methionine <-> N(3)-methylpseudouridine(1915) in 23S rRNA + S-adenosyl-L-homocysteine  (cytosol)

21192. MNXR168218_c
   cytidine(1407) in 16S rRNA + (S)-S-adenosyl-L-methionine <-> 5-methylcytidine(1407) in 16S rRNA + S-adenosyl-L-homocysteine  (cytosol)

21193. MNXR168221_c
   guanosine(1405) in 16S rRNA + (S)-S-adenosyl-L-methionine <-> N(7)-methylguanosine(1405) in 16S rRNA + S-adenosyl-L-homocysteine  (cytosol)

21194. MNXR168222_c
   N(1)-methyladenosine(1408) in 16S rRNA + S-adenosyl-L-homocysteine <-> adenosine(1408) in 16S rRNA + (S)-S-adenosyl-L-methionine  (cytosol)

21195. MNXR168223_c
   adenosine(1779)/adenosine(1780) in 18S rRNA + 4 (S)-S-adenosyl-L-methionine <-> N(6)-dimethyladenosine(1779)/N(6)-dimethyladenosine(1780) in 18S rRNA + 4 S-adenosyl-L-homocysteine  (cytosol)

21196. MNXR168224_c
   N(6)-dimethyladenosine(2085) in 23S rRNA + 2 S-adenosyl-L-homocysteine <-> adenosine(2085) in 23S rRNA + 2 (S)-S-adenosyl-L-methionine  (cytosol)

21197. MNXR168225_c
   cytidine(2498) in 23S rRNA + (S)-S-adenosyl-L-methionine <-> 2'-O-methylcytidine(2498) in 23S rRNA + S-adenosyl-L-homocysteine  (cytosol)

21198. MNXR168232_c
   holo-[2-methylbutanoate polyketide synthase] + (S)-S-adenosyl-L-methionine + 2 malonyl-CoA + 2 NADPH <-> (S)-2-methylbutanoyl-[2-methylbutanoate polyketide synthase] + S-adenosyl-L-homocysteine + 2 CO2 + 2 NADP(+) + 2 CoA + H2O  (cytosol)

21199. MNXR168260_c
   holo-[2-methylbutanoate polyketide synthase] + lovastatin carboxylate <-> (S)-2-methylbutanoyl-[2-methylbutanoate polyketide synthase] + monacolin J carboxylate  (cytosol)

21200. MNXR170961_c
   holo-[2-methylbutanoate polyketide synthase] + mevinic carboxylate <-> (S)-2-methylbutanoyl-[2-methylbutanoate polyketide synthase] + ML-236A carboxylate  (cytosol)

21201. MNXR114426_c
   monacolin J carboxylate + (S)-2-Methylbutanoyl-[acp] <-> lovastatin carboxylate + Acyl-carrier protein  (cytosol)

21202. MNXR119553_c
   monacolin J carboxylate + O-[S-2-methylbutenoylpantetheine-4'-phosphoryl]serine residue <-> lovastatin carboxylate + a holo-2-methylbutanoyl-[polyketide synthase]  (cytosol)

21203. MNXR119554_c
   H(+) + lovastatin carboxylate <-> lovastatin + H2O  (cytosol)

21204. MNXR171866_c
   H(+) + (S)-2-methylbutanoate + monacolin J <-> lovastatin + H2O  (cytosol)

21205. MNXR185667_c
   monacolin J carboxylate + O-[S-2-methylbutenoylpantetheine-4'-phosphoryl]serine residue <-> lovastatin carboxylate + ACP  (cytosol)

21206. MNXR136424_c
   CO2 + NADP(+) + R-3-Hydroxyoctadecanoyl-acyl-carrierprotein- + ACP <-> O-(S-hexadecanoylpantetheine-4'-phosphoryl)-L-serine residue + Malonyl-acyl-carrierprotein- + NADPH  (cytosol)

21207. MNXR137755_c
   NADH + Hexadecenoyl-ACP <-> O-(S-hexadecanoylpantetheine-4'-phosphoryl)-L-serine residue + NAD(+)  (cytosol)

21208. MNXR147398_c
   hexadecanoate + a soluble [acyl-carrier protein] <-> O-(S-hexadecanoylpantetheine-4'-phosphoryl)-L-serine residue + H2O  (cytosol)

21209. MNXR149093_c
   NADH + O-(S-2E-hexadecenoylpantetheine-4'-phosphoryl)-L-serine residue <-> O-(S-hexadecanoylpantetheine-4'-phosphoryl)-L-serine residue + NAD(+)  (cytosol)

21210. MNXR149095_c
   NADP(+) + O-(S-hexadecanoylpantetheine-4'-phosphoryl)-L-serine residue <-> O-(S-2E-hexadecenoylpantetheine-4'-phosphoryl)-L-serine residue + NADPH  (cytosol)

21211. MNXR115600_c
   O-(S-3R-hydroxyhexadecanoylpantetheine-4'-phosphoryl)-L-serine residue <-> O-(S-2E-hexadecenoylpantetheine-4'-phosphoryl)-L-serine residue + H2O  (cytosol)

21212. MNXR150903_c
   hexadecanoyl-CoA + a soluble [acyl-carrier protein] <-> CoA + O-(S-hexadecanoylpantetheine-4'-phosphoryl)-L-serine residue  (cytosol)

21213. MNXR150998_c
   2 a reduced ferredoxin [iron-sulfur] cluster + O-(S-hexadecanoylpantetheine-4'-phosphoryl)-L-serine residue + O2 <-> 2 an oxidized ferredoxin [iron-sulfur] cluster + O-(S-6Z-hexadecenoylpantetheine-4'-phosphoryl)-L-serine residue + 2 H2O  (cytosol)

21214. MNXR135245_c
   selenite + a reduced ferredoxin [iron-sulfur] cluster <-> an oxidized ferredoxin [iron-sulfur] cluster + hydrogenselenide  (cytosol)

21215. MNXR135246_c
   5,6-trans-vitamin D3 + a reduced ferredoxin [iron-sulfur] cluster + O2 <-> an oxidized ferredoxin [iron-sulfur] cluster + calcidiol + H2O  (cytosol)

21216. MNXR135443_c
   NADH + an oxidized ferredoxin [iron-sulfur] cluster <-> a reduced ferredoxin [iron-sulfur] cluster + NAD(+)  (cytosol)

21217. MNXR135534_c
   Acid + 2 a reduced ferredoxin [iron-sulfur] cluster <-> 2 an oxidized ferredoxin [iron-sulfur] cluster + an aldehyde + H2O  (cytosol)

21218. MNXR136773_c
   a reduced ferredoxin [iron-sulfur] cluster + 17alpha-hydroxyprogesterone + O2 <-> an oxidized ferredoxin [iron-sulfur] cluster + 21-deoxycortisol + H2O  (cytosol)

21219. MNXR137711_c
   CO2 + a reduced ferredoxin [iron-sulfur] cluster <-> an oxidized ferredoxin [iron-sulfur] cluster + formate  (cytosol)

21220. MNXR137891_c
   4 a reduced ferredoxin [iron-sulfur] cluster + 4-hydroxybenzaldehyde <-> 4 an oxidized ferredoxin [iron-sulfur] cluster + 4-methylphenol + H2O  (cytosol)

21221. MNXR139544_c
   2 a reduced ferredoxin [iron-sulfur] cluster + (6'R)-beta,epsilon-carotene + O2 <-> 2 an oxidized ferredoxin [iron-sulfur] cluster + zeinoxanthin + H2O  (cytosol)

21222. MNXR145767_c
   nitrite + 2 an oxidized ferredoxin [iron-sulfur] cluster + H2O <-> 2 a reduced ferredoxin [iron-sulfur] cluster + nitric acid  (cytosol)

21223. MNXR145768_c
   nitrite + 2 an oxidized ferredoxin [iron-sulfur] cluster + H2O <-> 2 a reduced ferredoxin [iron-sulfur] cluster + nitrate  (cytosol)

21224. MNXR145855_c
   (25R)-cholest-5-ene-3beta,26-diol + 2 an oxidized ferredoxin [iron-sulfur] cluster + H2O <-> 2 a reduced ferredoxin [iron-sulfur] cluster + cholesterol + O2  (cytosol)

21225. MNXR146745_c
   2 a reduced ferredoxin [iron-sulfur] cluster + O2 + toluene <-> 2 an oxidized ferredoxin [iron-sulfur] cluster + benzyl alcohol + H2O  (cytosol)

21226. MNXR146747_c
   a reduced ferredoxin [iron-sulfur] cluster + O2 + toluene <-> an oxidized ferredoxin [iron-sulfur] cluster + benzyl alcohol + H2O  (cytosol)

21227. MNXR148126_c
   2 a reduced ferredoxin [iron-sulfur] cluster + a stearoyl-[acp] + O2 <-> 2 an oxidized ferredoxin [iron-sulfur] cluster + Oleoyl-[acyl-carrier protein] + 2 H2O  (cytosol)

21228. MNXR148128_c
   2 a reduced ferredoxin [iron-sulfur] cluster + a stearoyl-[acp] + O2 <-> 2 an oxidized ferredoxin [iron-sulfur] cluster + Oleoyl-[acyl-carrier protein] + 2 H2O  (cytosol)

21229. MNXR148295_c
   2 a reduced ferredoxin [iron-sulfur] cluster + biliverdin IXalpha <-> 2 an oxidized ferredoxin [iron-sulfur] cluster + (3Z)-phytochromobilin  (cytosol)

21230. MNXR149393_c
   NADH + 2 an oxidized ferredoxin [iron-sulfur] cluster <-> 2 a reduced ferredoxin [iron-sulfur] cluster + NAD(+)  (cytosol)

21231. MNXR149588_c
   10-deoxymethymycin + 2 a reduced ferredoxin [iron-sulfur] cluster + O2 <-> neomethymycin + 2 an oxidized ferredoxin [iron-sulfur] cluster + H2O  (cytosol)

21232. MNXR149589_c
   H(+) + 10-deoxymethymycin + O2 + NADPH <-> neomethymycin + NADP(+) + H2O  (cytosol)

21233. MNXR185223_c
   10-deoxymethymycin + 2 Reduced-ferredoxins + O2 <-> neomethymycin + 2 Oxidized-ferredoxins + H2O  (cytosol)

21234. MNXR185869_c
   neomethymycin + 2 Reduced-ferredoxins + O2 <-> novamethymycin + 2 Oxidized-ferredoxins + H2O  (cytosol)

21235. MNXR183467_c
   2 H(+) + 10-deoxymethymycin + 2 O2 + 2 NADPH <-> novamethymycin + 2 NADP(+) + 2 H2O  (cytosol)

21236. MNXR187729_c
   methymycin + 2 Reduced-ferredoxins + O2 <-> novamethymycin + 2 Oxidized-ferredoxins + H2O  (cytosol)

21237. MNXR182557_c
   pheophorbide a + Reduced-ferredoxins + 2 O2 <-> Oxidized-ferredoxins + Red chlorophyll catabolite + 2 H2O  (cytosol)

21238. MNXR182558_c
   Oxidized-ferredoxins + Primary fluorescent chlorophyll catabolite <-> Reduced-ferredoxins + Red chlorophyll catabolite  (cytosol)

21239. MNXR183519_c
   CO2 + 2 Reduced-ferredoxins <-> 2 Oxidized-ferredoxins + carbon monoxide(1+) + H2O  (cytosol)

21240. MNXR183586_c
   2 Oxidized-ferredoxins + O-(S-6Z-hexadecenoylpantetheine-4'-phosphoryl)-L-serine residue + 2 H2O <-> 2 Reduced-ferredoxins + O-(S-hexadecanoylpantetheine-4'-phosphoryl)-L-serine residue + O2  (cytosol)

21241. MNXR183589_c
   Methyl-Branched-Lipids + 2 Reduced-ferredoxins + O2 <-> Omega-Hydroxy-Me-Branched-Lipids + 2 Oxidized-ferredoxins + H2O  (cytosol)

21242. MNXR183590_c
   a (4Z,9Z)-octadec-4,9-dienoyl-[acp] + 2 Oxidized-ferredoxins + 2 H2O <-> 2 Reduced-ferredoxins + O-(S-(9Z)-octadecenoylpantetheine-4'-phosphoryl)-L-serine residue + O2  (cytosol)

21243. MNXR183626_c
   2 Oxidized-ferredoxins + O-(S-(9Z)-octadecenoylpantetheine-4'-phosphoryl)-L-serine residue + 2 H2O <-> a stearoyl-[acp] + 2 Reduced-ferredoxins + O2  (cytosol)

21244. MNXR150062_c
   NADH + (2E)-Octadecenoyl-[acp] <-> a stearoyl-[acp] + NAD(+)  (cytosol)

21245. MNXR150063_c
   NADH + O-(S-2E-octadecenoylpantetheine-4'-phosphoryl)-L-serine residue <-> a stearoyl-[acp] + NAD(+)  (cytosol)

21246. MNXR150064_c
   NADH + (2E)-Octadecenoyl-[acp] <-> a stearoyl-[acp] + NAD(+)  (cytosol)

21247. MNXR150164_c
   octadecanoate + Acyl-carrier protein <-> a stearoyl-[acp] + H2O  (cytosol)

21248. MNXR150165_c
   octadecanoate + a soluble [acyl-carrier protein] <-> a stearoyl-[acp] + H2O  (cytosol)

21249. MNXR150166_c
   octadecanoate + ACP <-> a stearoyl-[acp] + H2O  (cytosol)

21250. MNXR163699_c
   a stearoyl-[acp] + H. pylori KDO2-lipid IVA <-> Acyl-carrier protein + Stearoyl-KDO2-lipid IVA  (cytosol)

21251. MNXR114485_c
   dihydromonacolin L carboxylate + Acyl-carrier protein <-> Dihydromonacolin L-[acyl-carrier protein] + H2O  (cytosol)

21252. MNXR119549_c
   dihydromonacolin L carboxylate + lovastatin nonaketide synthase <-> Dihydromonacolin L-[acyl-carrier protein] + H2O  (cytosol)

21253. MNXR184697_c
   dihydromonacolin L carboxylate + ACP <-> Dihydromonacolin L-[acyl-carrier protein] + H2O  (cytosol)

21254. MNXR188048_c
   (S)-S-adenosyl-L-methionine + 9 malonyl-CoA + 11 NADPH + ACP <-> S-adenosyl-L-homocysteine + 9 CO2 + Dihydromonacolin L-[acyl-carrier protein] + 11 NADP(+) + 9 CoA + 6 H2O  (cytosol)

21255. MNXR168236_c
   L-glutaminyl-[peptide chain release factor] + (S)-S-adenosyl-L-methionine <-> N(5)-methyl-L-glutaminyl-[peptide chain release factor] + S-adenosyl-L-homocysteine  (cytosol)

21256. MNXR168237_c
   guanosine(745) in 23S rRNA + (S)-S-adenosyl-L-methionine <-> N(1)-methylguanosine(745) in 23S rRNA + S-adenosyl-L-homocysteine  (cytosol)

21257. MNXR168238_c
   guanosine(748) in 23S rRNA + (S)-S-adenosyl-L-methionine <-> N(1)-methylguanosine(748) in 23S rRNA + S-adenosyl-L-homocysteine  (cytosol)

21258. MNXR168239_c
   5-methyluridine(1939) in 23S rRNA + S-adenosyl-L-homocysteine <-> uridine(1939) in 23S rRNA + (S)-S-adenosyl-L-methionine  (cytosol)

21259. MNXR168240_c
   cytidine(1962) in 23S rRNA + (S)-S-adenosyl-L-methionine <-> 5-methylcytidine(1962) in 23S rRNA + S-adenosyl-L-homocysteine  (cytosol)

21260. MNXR168242_c
   N(3)-methyluridine(1498) in 16S rRNA + S-adenosyl-L-homocysteine <-> uridine(1498) in 16S rRNA + (S)-S-adenosyl-L-methionine  (cytosol)

21261. MNXR168243_c
   2'-O-methylcytidine(1402) in 16S rRNA + S-adenosyl-L-homocysteine <-> cytidine(1402) in 16S rRNA + (S)-S-adenosyl-L-methionine  (cytosol)

21262. MNXR168244_c
   cytidine(1402) in 16S rRNA + (S)-S-adenosyl-L-methionine <-> N(4)-methylcytidine(1402) in 16S rRNA + S-adenosyl-L-homocysteine  (cytosol)

21263. MNXR168245_c
   cytidine(32) in tRNA + (S)-S-adenosyl-L-methionine <-> 2'-O-methylcytidine(32) in tRNA + S-adenosyl-L-homocysteine  (cytosol)

21264. MNXR168246_c
   uridine(32) in tRNA + (S)-S-adenosyl-L-methionine <-> 2'-O-methyluridine(32) in tRNA + S-adenosyl-L-homocysteine  (cytosol)

21265. MNXR168247_c
   cytidine(34) in tRNA precursor + (S)-S-adenosyl-L-methionine <-> 5-methylcytidine(34) in tRNA precursor + S-adenosyl-L-homocysteine  (cytosol)

21266. MNXR168248_c
   cytidine(40) in tRNA precursor + (S)-S-adenosyl-L-methionine <-> 5-methylcytidine(40) in tRNA precursor + S-adenosyl-L-homocysteine  (cytosol)

21267. MNXR168249_c
   cytidine(48) in tRNA + (S)-S-adenosyl-L-methionine <-> 5-methylcytidine(48) in tRNA + S-adenosyl-L-homocysteine  (cytosol)

21268. MNXR168250_c
   cytidine(49) in tRNA + (S)-S-adenosyl-L-methionine <-> 5-methylcytidine(49) in tRNA + S-adenosyl-L-homocysteine  (cytosol)

21269. MNXR168251_c
   cytidine(38) in tRNA + (S)-S-adenosyl-L-methionine <-> 5-methylcytidine(38) in tRNA + S-adenosyl-L-homocysteine  (cytosol)

21270. MNXR168254_c
   2'-O-methylcytidine(56) in tRNA + S-adenosyl-L-homocysteine <-> cytidine(56) in tRNA + (S)-S-adenosyl-L-methionine  (cytosol)

21271. MNXR168265_c
   cytidine(34) in tRNA + (S)-S-adenosyl-L-methionine <-> 2'-O-methylcytidine(34) in tRNA + S-adenosyl-L-homocysteine  (cytosol)

21272. MNXR168266_c
   5-carboxymethylaminomethyluridine(34) in tRNA(Leu) + (S)-S-adenosyl-L-methionine <-> 5-carboxymethylaminomethyl-2'-O-methyluridine(34) in tRNA(Leu) + S-adenosyl-L-homocysteine  (cytosol)

21273. MNXR168267_c
   uridine(2479) in 23S rRNA + (S)-S-adenosyl-L-methionine <-> 2'-O-methyluridine(2479) in 23S rRNA + S-adenosyl-L-homocysteine  (cytosol)

21274. MNXR168268_c
   guanosine(2535) in 23S rRNA + (S)-S-adenosyl-L-methionine <-> N(1)-methylguanosine(2535) in 23S rRNA + S-adenosyl-L-homocysteine  (cytosol)

21275. MNXR168269_c
   uridine(44) in tRNA(Ser) + (S)-S-adenosyl-L-methionine <-> 2'-O-methyluridine(44) in tRNA(Ser) + S-adenosyl-L-homocysteine  (cytosol)

21276. MNXR168273_c
   guanosine(10) in tRNA + 2 (S)-S-adenosyl-L-methionine <-> N(2)-dimethylguanosine(10) in tRNA + 2 S-adenosyl-L-homocysteine  (cytosol)

21277. MNXR168275_c
   N(2)-methylguanosine(10) in tRNA + (S)-S-adenosyl-L-methionine <-> N(2)-dimethylguanosine(10) in tRNA + S-adenosyl-L-homocysteine  (cytosol)

21278. MNXR168274_c
   guanosine(10) in tRNA + (S)-S-adenosyl-L-methionine <-> N(2)-methylguanosine(10) in tRNA + S-adenosyl-L-homocysteine  (cytosol)

21279. MNXR168276_c
   guanosine(26)/guanosine(27) in tRNA + 4 (S)-S-adenosyl-L-methionine <-> N(2)-dimethylguanosine(26)/N(2)-dimethylguanosine(27) in tRNA + 4 S-adenosyl-L-homocysteine  (cytosol)

21280. MNXR168277_c
   guanosine(26) in tRNA + 2 (S)-S-adenosyl-L-methionine <-> N(2)-dimethylguanosine(26) in tRNA + 2 S-adenosyl-L-homocysteine  (cytosol)

21281. MNXR168278_c
   adenosine(22) in tRNA + (S)-S-adenosyl-L-methionine <-> N(1)-methyladenosine(22) in tRNA + S-adenosyl-L-homocysteine  (cytosol)

21282. MNXR168279_c
   adenosine(9) in tRNA + (S)-S-adenosyl-L-methionine <-> N(1)-methyladenosine(9) in tRNA + S-adenosyl-L-homocysteine  (cytosol)

21283. MNXR168280_c
   adenosine(58) in tRNA + (S)-S-adenosyl-L-methionine <-> N(1)-methyladenosine(58) in tRNA + S-adenosyl-L-homocysteine  (cytosol)

21284. MNXR168281_c
   guanosine(9) in tRNA + (S)-S-adenosyl-L-methionine <-> N(1)-methylguanosine(9) in tRNA + S-adenosyl-L-homocysteine  (cytosol)

21285. MNXR168282_c
   adenosine(37) in tRNA1(Val) + (S)-S-adenosyl-L-methionine <-> N(6)-methyladenosine(37) in tRNA1(Val) + S-adenosyl-L-homocysteine  (cytosol)

21286. MNXR168285_c
   guanosine(1575) in yeast 18S rRNA + (S)-S-adenosyl-L-methionine <-> N(7)-methylguanosine(1575) in yeast 18S rRNA + S-adenosyl-L-homocysteine  (cytosol)

21287. MNXR168286_c
   cytidine(2870) in 25S rRNA + (S)-S-adenosyl-L-methionine <-> 5-methylcytidine(2870) in 25S rRNA + S-adenosyl-L-homocysteine  (cytosol)

21288. MNXR168287_c
   cytidine(2278) in 25S rRNA + (S)-S-adenosyl-L-methionine <-> 5-methylcytidine(2278) in 25S rRNA + S-adenosyl-L-homocysteine  (cytosol)

21289. MNXR168288_c
   uridine(2843) in 25S rRNA + (S)-S-adenosyl-L-methionine <-> N(3)-methyluridine(2843) in 25S rRNA + S-adenosyl-L-homocysteine  (cytosol)

21290. MNXR168289_c
   uridine(2634) in 25S rRNA + (S)-S-adenosyl-L-methionine <-> N(3)-methyluridine(2634) in 25S rRNA + S-adenosyl-L-homocysteine  (cytosol)